One subsystem of AGORA2 Clostridioides difficile 6503, a genome-scale metabolic model of Clostridioides difficile 6503, version 2.01: 39 reactions and 37 genes.

- 5-Aminoimidazole + Carbon dioxide ⇌ 4-Amino-5-imidazolecarboxylic acid + proton in the cytosol. 5-Amino-4-imidazole carboxylate synthase, encoded by WP_022617147.1.
- Aldophosphamide + proton + Nicotinamide adenine dinucleotide - reduced ⇌ Alcophosphamide + Nicotinamide adenine dinucleotide in the cytosol. alcophosphamide:NAD+ oxidoreductase, encoded by WP_038811975.1 or WP_038811396.1 or CDF6503_RS0116295 or CDF6503_RS0108615 or CDF6503_RS0107810 or CDF6503_RS0116670 or WP_038811860.1 or CDF6503_RS0109735.
- Blasticidin S + Water + proton ⇌ Deaminohydroxyblasticidin S + Ammonium in the cytosol. Blasticidin-S aminohydrolase, encoded by WP_038810325.1.
- Water + Nicotinamide adenine dinucleotide + o-Formylbenzoic acid ⇌ 2 proton + Nicotinamide adenine dinucleotide - reduced + Phthalate in the cytosol. 2-carboxybenzaldehyde dehydrogenase, encoded by KNZ77_RS16025 [WP_003422061.1] or CDF6503_RS0104270.
- 2-Hydroxy-6-oxo-6-(2-carboxyphenyl)-hexa-2,4-dienoate + Water ⇌ proton + 2-Oxopent-4-enoate + Phthalate in the cytosol. 2-Hydroxy-6-oxo-6-(2-carboxyphenyl)-hexa-2,4-dienoate hydrolase, encoded by CDF6503_RS0103610.
- 2-Hydroxy-6-oxo-(2-aminophenyl)-hexa-2,4-dienoate + Water ⇌ anthranilate + proton + 2-Oxopent-4-enoate in the cytosol. 2-Hydroxy-6-oxo-(2-aminophenyl)-hexa-2,4-dienoate benzoylhydrolase, encoded by CDF6503_RS0103610.
- 2-Hydroxy-6-oxo-octa-2,4-dienoate + Water ⇌ proton + 2-Oxopent-4-enoate + Propionate in the cytosol. 2-Hydroxy-6-oxo-octa-2,4-dienoate acylhydrolase, encoded by CDF6503_RS0103610.
- Cyclohexylamine + Water + O2 → Cyclohexanone + Hydrogen peroxide + Ammonium in the cytosol. Cyclohexylamine:oxygen oxidoreductase (deaminating), encoded by WP_021403268.1 or CDF6503_RS0108520.
- 2-Hydroxymuconate semialdehyde + Carbon dioxide ⇌ 3-Carboxy-2-hydroxymuconate semialdehyde + proton in the cytosol. 3-Carboxy-2-hydroxymuconate semialdehyde decarboxylase, encoded by WP_022617147.1.
- Water + 2,5-Pyrroledione ⇌ proton + Maleamate in the cytosol. cyclic-imide amidohydrolase (decyclicizing), encoded by CDF6503_RS0110240 or WP_038810743.1 or WP_038811129.1 or CDF6503_RS0107490.
- Bis(4-chlorophenyl)methane + Carbon dioxide ⇌ Bis(4-chlorophenyl)acetate + proton in the cytosol. Bis(4-chlorophenyl)methane carboxylase, encoded by WP_022617147.1.
- cis-3-Chloro-2-propene-1-ol + Nicotinamide adenine dinucleotide ⇌ cis-3-Chloroallyl aldehyde + proton + Nicotinamide adenine dinucleotide - reduced in the cytosol. cis-3-Chloro-2-propene-1-ol:NAD+ oxidoreductase, encoded by CDF6503_RS0116295 or CDF6503_RS0108615 or CDF6503_RS0107810 or WP_038811975.1 or WP_038811396.1 or CDF6503_RS0109735 or CDF6503_RS0116670 or WP_038811860.1.
- Cyclopropylmelamine + Water + proton ⇌ N-Cyclopropylammeline + Ammonium in the cytosol. Cyromazine hydrolase, encoded by CDF6503_RS0118430 or CDF6503_RS0115790 or WP_009889849.1 or KNZ77_RS17500 [WP_003421374.1].
- N-Cyclopropylammeline + Water + proton ⇌ N-Cyclopropylammelide + Ammonium in the cytosol. N-Cyclopropylammeline Hydrolase, encoded by KNZ77_RS17500 [WP_003421374.1] or CDF6503_RS0118430 or CDF6503_RS0115790 or WP_009889849.1.
- N-Cyclopropylammelide + Water + proton ⇌ Cyanuric acid + Cyclopropylamine in the cytosol. N-Cyclopropylammelide Hydrolase, encoded by WP_009889849.1 or CDF6503_RS0118430 or CDF6503_RS0115790 or KNZ77_RS17500 [WP_003421374.1].
- Citalopram aldehyde + Water + O2 → Citalopram propionic acid + Hydrogen peroxide + proton in the cytosol. citalopram aldehyde:oxygen oxidoreductase, encoded by WP_038811509.1 or WP_038810744.1 or WP_038810747.1.
- 5-Deoxy-5-fluorocytidine + Water + proton ⇌ 5-Deoxy-5-fluorouridine + Ammonium in the cytosol. 5-deoxy-5-fluorocytidine aminohydrolase, encoded by CDF6503_RS0102405.
- formaldehyde + Mycothiol + Nicotinamide adenine dinucleotide ⇌ proton + Nicotinamide adenine dinucleotide - reduced + S-Formylmycothiol in the cytosol. formaldehyde:NAD+ oxidoreductase (mycothiol-formylating), encoded by KNZ77_RS16025 [WP_003422061.1] or CDF6503_RS0104270.
- 5-Fluorouracil + proton + 5-Phospho-alpha-D-ribose 1-diphosphate ⇌ 5-Fluorouridine monophosphate + Diphosphate in the cytosol. 5-fluorouridine monophosphate:diphosphate phospho-alpha-D-ribosyl-transferase, encoded by CDF6503_RS0111090 or purF [WP_003425288.1].
- proton + 2-Hydroxy-1,3-benzenedicarboxylic acid ⇌ Carbon dioxide + Salicylic acid, o-Hydroxybenzoic acid in the cytosol. 2-Hydroxyisophthalate Decarboxylase, encoded by WP_022617147.1.
- Chloral Hydrate + proton + Nicotinamide adenine dinucleotide - reduced → Trichloroethanol + Water + Nicotinamide adenine dinucleotide in the cytosol. Trichloroethanol:NAD+ Oxidoreductase (EC 1.1.1.1), encoded by CDF6503_RS0109735 or WP_038811860.1 or CDF6503_RS0116670 or CDF6503_RS0108615 or CDF6503_RS0107810 or CDF6503_RS0116295 or WP_038811396.1 or WP_038811975.1. KEGG R07105.
- 2-Hydroxy-4-hydroxymethyl-benzaldehyde + Water + Nicotinamide adenine dinucleotide ⇌ 4-Hydroxymethylsalicylate + 2 proton + Nicotinamide adenine dinucleotide - reduced in the cytosol. 4-Hydroxymethylsalicylaldehyde: NAD+ Oxidoreductase, encoded by CDF6503_RS0104270 or KNZ77_RS16025 [WP_003422061.1].
- 1-Hydroxy-2-naphthaldehyde + Water + Nicotinamide adenine dinucleotide ⇌ 1-Hydroxy-2-naphthoate + 2 proton + Nicotinamide adenine dinucleotide - reduced in the cytosol. 1-Hydroxy-2-naphthaldehyde: NAD+ Oxidoreductase, encoded by KNZ77_RS16025 [WP_003422061.1] or CDF6503_RS0104270.
- 4-Hydroxy-5-phenyltetrahydro-1,3-oxazin-2-one + Nicotinamide adenine dinucleotide ⇌ 5-Phenyl-1,3-oxazinane-2,4-dione + proton + Nicotinamide adenine dinucleotide - reduced in the cytosol. 4-hydroxy-5-phenyltetrahydro-1,3-oxazin-2-one:NAD+ oxidoreductase, encoded by CDF6503_RS0109735 or WP_038811860.1 or CDF6503_RS0116670 or CDF6503_RS0108615 or CDF6503_RS0107810 or CDF6503_RS0116295 or WP_038811396.1 or WP_038811975.1.
- Isopenicillin N ⇌ Penicillin N in the cytosol. Isopenicillin N epimerase?è, encoded by CDF6503_RS0111985 or KNZ77_RS16095 [WP_003422090.1].
- 4-Isopropenyl-2-ketocyclohexane-1-carboxyl-CoA + Water ⇌ 3-Isopropenylpimelyl-CoA + proton in the cytosol. 4-Isopropenyl-2-oxy-cyclohexanecarboxyl-CoA Hydrolase, encoded by CDF6503_RS0103610.
- ATP + Deoxy-5-methylcytidylate ⇌ 5-Methyldeoxycytidine diphosphate + ADP in the cytosol. ATP:5-methyldeoxycytidine-5-phosphate phosphotransferase, encoded by pyrH [WP_003430597.1].
- Water + 2-Hydroxy-3-methylbenzaldehyde + Nicotinamide adenine dinucleotide ⇌ 3-Methylsalicylate + 2 proton + Nicotinamide adenine dinucleotide - reduced in the cytosol. 3-Methylsalicylaldehyde: NAD+ Oxidoreductase, encoded by KNZ77_RS16025 [WP_003422061.1] or CDF6503_RS0104270.
- 1-Naphthaldehyde + Water + Nicotinamide adenine dinucleotide ⇌ alpha-Naphthoic acid + 2 proton + Nicotinamide adenine dinucleotide - reduced in the cytosol. 1-Naphthaldehyde: NAD+ Oxidoreductase, encoded by CDF6503_RS0104270 or KNZ77_RS16025 [WP_003422061.1].
- 2-Naphthaldehyde + Water + Nicotinamide adenine dinucleotide ⇌ beta-Naphthoic acid + 2 proton + Nicotinamide adenine dinucleotide - reduced in the cytosol. 2-Naphthaldehyde: NAD+ Oxidoreductase, encoded by CDF6503_RS0104270 or KNZ77_RS16025 [WP_003422061.1].
- 6-Ketoxycyclohex-1-ene-1-carboxyl-CoA + 2 Water ⇌ 3-Hydroxypimelyl-CoA + proton in the cytosol. 6-oxocyclohex-1-ene-1-carbonyl-CoA hydrolase (decyclizing), encoded by CDF6503_RS0103610.
- 6-Oxo-2-hydroxy-7-(4-chlorophenyl)-3,8,8-trichloroocta-2E,4E,7E- trienoate + Water ⇌ 2-(4-Chlorophenyl)-3,3-dichloropropenoate + proton + 2-Hydroxy-3-chloropenta-2,4-dienoate in the cytosol. 6-Oxo-2-hydroxy-7-(4-chlorophenyl)-3,8,8-trichloroocta-2E,4E,7E-trienoate hydrolase, encoded by CDF6503_RS0103610.
- Water + Penicillin G ⇌ 6-Aminopenicillanic acid + proton + phenylacetate in the cytosol. Penicillin amidohydrolase, encoded by WP_038812099.1.
- Water + Penicillin ⇌ 6-Aminopenicillanic acid + R total + proton in the cytosol. Penicillin amidohydrolase, encoded by WP_038812099.1.
- Water + Pentanamide ⇌ Valeric Acid + Ammonium in the cytosol. Pentanamide amidohydrolase, encoded by WP_038811620.1.
- 2-Phenyl-1,3-propanediol monocarbamate + Nicotinamide adenine dinucleotide ⇌ 3-Carbamoyl-2-phenylpropionaldehyde + proton + Nicotinamide adenine dinucleotide - reduced in the cytosol. 2-phenyl-1,3-propanediol monocarbamate:NAD+ oxidoreductase, encoded by WP_038811860.1 or CDF6503_RS0116670 or CDF6503_RS0109735 or WP_038811396.1 or WP_038811975.1 or CDF6503_RS0108615 or CDF6503_RS0107810 or CDF6503_RS0116295.
- Styrene oxide ⇌ phenylacetaldehyde in the cytosol. Styrene-oxide isomerase, encoded by WP_003425750.1.
- Nicotinamide adenine dinucleotide + trans-3-Chloro-2-propene-1-ol ⇌ proton + Nicotinamide adenine dinucleotide - reduced + trans-3-Chloroallyl aldehyde in the cytosol. trans-3-Chloro-2-propene-1-ol:NAD+ oxidoreductase, encoded by CDF6503_RS0109735 or WP_038811860.1 or CDF6503_RS0116670 or CDF6503_RS0108615 or CDF6503_RS0107810 or CDF6503_RS0116295 or WP_038811396.1 or WP_038811975.1.
- ATP + Viomycin ⇌ ADP + proton + O-Phosphoviomycin in the cytosol. ATP:viomycin O-phosphotransferase, encoded by CDF6503_RS0102020 or KNZ77_RS11990 [WP_003416641.1].

Genes: WP_022617147.1, WP_038811975.1, WP_038811396.1, CDF6503_RS0116295, CDF6503_RS0108615, CDF6503_RS0107810, CDF6503_RS0116670, WP_038811860.1, CDF6503_RS0109735, WP_038810325.1, KNZ77_RS16025, CDF6503_RS0104270, WP_021403268.1, CDF6503_RS0108520, CDF6503_RS0110240, WP_038810743.1, WP_038811129.1, CDF6503_RS0107490, CDF6503_RS0118430, CDF6503_RS0115790, WP_009889849.1, KNZ77_RS17500, WP_038811509.1, WP_038810744.1, WP_038810747.1, CDF6503_RS0102405, CDF6503_RS0111090, purF, CDF6503_RS0103610, CDF6503_RS0111985, KNZ77_RS16095, pyrH, WP_038812099.1, WP_038811620.1, WP_003425750.1, CDF6503_RS0102020, KNZ77_RS11990

Subsystem: Xenobiotics metabolism